Pathway: Oxidative phosphorylation - Ligilactobacillus salivarius JCM1046
KEGG pathway lsj00190
Organism: Ligilactobacillus salivarius JCM1046 (Prokaryotes > Bacteria > Bacilli > Ligilactobacillus)
Derived from the reference map by orthology, which does not show that the pathway is active here.
Class: Metabolism > Energy metabolism

Genes
* atpB (LSJ_0641): ATP synthase A chain [K02108]
* atpE (LSJ_0642): ATP synthase C chain [K02110]
* atpF (LSJ_0643): ATP synthase B chain [K02109]
* atpH (LSJ_0644): ATP synthase delta chain [K02113]
* atpA (LSJ_0645): ATP synthase alpha chain [K02111; EC 7.1.2.2, 7.2.2.1]
* atpG (LSJ_0646): ATP synthase gamma chain [K02115]
* atpD (LSJ_0647): ATP synthase beta chain [K02112; EC 7.1.2.2, 7.2.2.1]
* atpC (LSJ_0648): ATP synthase epsilon chain [K02114]
* ppa (LSJ_0849): Inorganic pyrophosphatase [K15986; EC 3.6.1.1]
* ndh (LSJ_1013c): NADH dehydrogenase [K03885; EC 1.6.5.9]
* cydB (LSJ_1018c): Cytochrome d ubiquinol oxidase subunit II [K00426; EC 7.1.1.7]
* cydA (LSJ_1019c): Cytochrome d ubiquinol oxidase subunit I [K00425; EC 7.1.1.7]

Compounds on the reference map, across all species
H2O; ATP; NAD+; NADH; Oxygen; ADP; Orthophosphate; Diphosphate; Succinate; H+; Fumarate; Triphosphate

Modules complete in this genome
* F-type ATPase, prokaryotes and chloroplasts (M00157)
